One subsystem of Gut microbiome atlas model msp_0213, a genome-scale metabolic model of Flavonifractor plautii (metagenomic species pangenome msp_0213): 26 reactions.
The model file names no subsystems; reactions are grouped by the subsystem or pathway that their identifiers have in BiGG, VMH, KEGG or MetaCyc, so a group may be only a fragment of its pathway.

- D-Serine -> NH3 + Pyruvate in the cytosol. D-serine ammonia-lyase (EC 4.3.1.18), no gene assigned.
- Pyruvate + L-Serine <-> L-Alanine + Hydroxypyruvate in the cytosol. L-Serine:pyruvate aminotransferase (EC 2.6.1.51), no gene assigned.
- Glyoxalate + L-Serine <-> Glycine + Hydroxypyruvate in the cytosol. L-Serine:glyoxylate aminotransferase (EC 2.6.1.45), no gene assigned.
- 2-Oxoglutarate + Glycine <-> L-Glutamate + Glyoxalate in the cytosol. Glycine:2-oxoglutarate aminotransferase (EC 2.6.1.4), no gene assigned.
- 2-Oxoglutarate + phosphoserine <-> L-Glutamate + 3-Phosphonooxypyruvate in the cytosol. 3-Phosphoserine:2-oxoglutarate aminotransferase (EC 2.6.1.52), no gene assigned.
- NADH + H+ + 3-Phosphonooxypyruvate -> NAD + 3-Phosphoglycerate in the cytosol. 3-Phospho-D-glycerate:NAD+ 2-oxidoreductase (EC 1.1.1.95), no gene assigned.
- Glycine + Acetaldehyde -> L-Threonine in the cytosol. L-Threonine acetaldehyde-lyase (EC 4.1.2.5), no gene assigned.
- L-Threonine -> NH3 + 2-Oxobutyrate in the cytosol. L-threonine ammonia-lyase (EC 4.3.1.19), no gene assigned.
- H2O + Cystathionine <-> NH3 + L-Cysteine + 2-Oxobutyrate in the cytosol. L-Cystathionine Lysteine-lyase (deaminating) (EC 4.4.1.1), no gene assigned.
- H2O + Glycine + 5-10-Methylenetetrahydrofolate <-> L-Serine + Tetrahydrofolate in the cytosol. 5,10-Methylenetetrahydrofolate:glycine hydroxymethyltransferase (EC 2.1.2.1), no gene assigned.
- L-Serine -> NH3 + Pyruvate in the cytosol. L-serine ammonia-lyase (EC 4.2.1.13, 4.3.1.15, 4.3.1.17, 4.3.1.19), no gene assigned.
- L-Serine + Indoleglycerol phosphate -> H2O + L-Tryptophan + Glyceraldehyde3-phosphate in the cytosol. L-Serine hydro-lyase (adding indoleglycerol-phosphate) (EC 4.2.1.20), no gene assigned.
- L-Serine + CDP-diacylglycerol -> CMP + H+ + ps_BS in the cytosol. CDPdiacylglycerol:L-serine 3-O-phosphatidyltransferase (EC 2.7.8.8), no gene assigned.
- Tetrahydrofolate + S-Aminomethyldihydrolipoylprotein <-> NH3 + 5-10-Methylenetetrahydrofolate + Dihydrolipolprotein in the cytosol. S-aminomethyldihydrolipoylprotein:(6S)-tetrahydrofolate (EC 2.1.2.10), no gene assigned.
- NAD + Dihydrolipolprotein <-> NADH + H+ + Lipoylprotein in the cytosol. dihydrolipoylprotein:NAD+ oxidoreductase (EC 1.8.1.4), no gene assigned.
- Glycine + H+ + Lipoylprotein -> CO2 + S-Aminomethyldihydrolipoylprotein in the cytosol. glycine:lipoylprotein oxidoreductase (decarboxylating and (EC 1.4.4.2), no gene assigned.
- NADH + H+ + Hydroxypyruvate -> NAD + Glycerate in the cytosol. D-Glycerate:NADP+ 2-oxidoreductase (EC 1.1.1.26, 1.1.1.29, 1.1.1.81), no gene assigned.
- NADPH + H+ + Hydroxypyruvate -> NADP + Glycerate in the cytosol. D-Glycerate:NADP+ 2-oxidoreductase (EC 1.1.1.79, 1.1.1.81), no gene assigned.
- ATP + L-Aspartate + H+ <-> ADP + 4-Phospho-L-aspartate in the cytosol. ATP:L-aspartate 4-phosphotransferase (EC 2.7.2.4), no gene assigned.
- NADP + Phosphate + L-Aspartate4-semialdehyde <-> NADPH + 4-Phospho-L-aspartate in the cytosol. L-Aspartate-4-semialdehyde:NADP+ oxidoreductase (phosphorylating) (EC 1.2.1.11), no gene assigned.
- H2O + phosphoserine -> Phosphate + L-Serine + H+ in the cytosol. L-O-Phosphoserine phosphohydrolase (EC 3.1.3.3), no gene assigned.
- H2O + O2 + Sarcosine -> H2O2 + Glycine + Formaldehyde in the cytosol. Sarcosine:oxygen oxidoreductase (demethylating) (EC 1.5.3.1), no gene assigned.
- NADH + H+ + L-2-Amino-acetoacetate -> NAD + L-Threonine in the cytosol. L-Threonine:NAD+ oxidoreductase (EC 1.1.1.103), no gene assigned.
- ATP + L-Homoserine -> ADP + O-Phospho-L-homoserine in the cytosol. ATP:L-homoserine O-phosphotransferase (EC 2.7.1.39), no gene assigned.
- H2O + O-Phospho-L-homoserine -> Phosphate + H+ + L-Threonine in the cytosol. O-Phospho-L-homoserine phospho-lyase (adding water) (EC 4.2.3.1, 4.2.99.2), no gene assigned.
- L-Allothreonine -> Glycine + Acetaldehyde in the cytosol. L-Allothreonine acetaldehyde-lyase (EC 4.1.2.5), no gene assigned.

Subsystem: Glycine, serine and threonine metabolism